One subsystem of Gut microbiome atlas model msp_0265, a genome-scale metabolic model of Faecalibacterium prausnitzii 7 (metagenomic species pangenome msp_0265): 5 reactions.
The model file names no subsystems; reactions are grouped by the subsystem or pathway that their identifiers have in BiGG, VMH, KEGG or MetaCyc, so a group may be only a fragment of its pathway.

reaction | equation | compartment | EC | gene rule | PMID
GTP:alpha-D-mannose-1-phosphate guanylyltransferase | GTP + D-Mannose1-phosphate ⇌ PPi + GDP-mannose | cytosol | 2.7.7.13 | - | -
Protein-N(pai)-phosphohistidine:sugar N(pai)-phosphotransferase | H+ + D-Mannose + Protein N-pros-phosphohistidine → D-mannose-6-phosphate + Protein histidine | cytosol | 2.7.1.69 | - | -
Protein-N(pai)-phosphohistidine:sugar N(pai)-phosphotransferase | H+ + D-Fructose + Protein N-pros-phosphohistidine → D-fructose-1-phosphate + Protein histidine | cytosol | 2.7.1.69 | - | -
ATP:D-fructose-1-phosphate 6-phosphotransferase | ATP + D-fructose-1-phosphate → ADP + D-fructose-1,6-bisphosphate | cytosol | 2.7.1.56 | - | -
D-Fructose 1-phosphate D-glyceraldehyde-3-phosphate-lyase | D-fructose-1-phosphate → Glycerone-phosphate + D-Glyceraldehyde | cytosol | 4.1.2.13 | - | -

Subsystem: Fructose and mannose metabolism